Organism: Bos taurus
Category: Metabolic

Summary
A triglyceride (TG, triacylglycerol, TAG, or triacylglyceride) is an ester derived from glycerol and three fatty acids. Triglycerides are the main constituents of body fat in humans and other animals, as well as vegetable fat. They are also present in the blood to enable the bidirectional transference of adipose fat and blood glucose from the liver, and are a major component of human skin oils (Wikipedia). De novo biosynthesis of triglycerides is also known as the phosphatidic acid pathway, and it is mainly associated with the liver and adipose tissue. All membrane-localized enzymes are coloured dark green in the image. First, dihydroxyacetone phosphate (or glycerone phosphate) from glycolysis is used by the cytosolic enzyme glycerol-3-phosphate dehydrogenase [NAD(+)] to synthesize sn-glycerol 3-phosphate. Second, the mitochondrial outer membrane enzyme glycerol-3-phosphate acyltransferase esterifies an acyl-group to the sn-1 position of sn-glycerol 3-phosphate to form 1-acyl-sn-glycerol 3-phosphate (lysophosphatidic acid or LPA). The next three steps are localized to the endoplasmic reticulum membrane. The enzyme 1-acyl-sn-glycerol-3-phosphate acyltransferase converts LPA into phosphatidic acid (1,2-diacyl-sn-glycerol 3-phosphate) by esterifying an acyl-group to the sn-2 position of the glycerol backbone. Next, magnesium-dependent phosphatidate phosphatase catalyzes the conversion of phosphatidic acid into diacylglycerol. Last, the enzyme diacylglycerol O-acyltransferase synthesizes triacylglycerol from diacylglycerol and a fatty acyl-CoA.

Proteins
Glycerol-3-phosphate dehydrogenase [NAD(+)], cytoplasmic (GPD1, Q5EA88); Dihydroxyacetone phosphate acyltransferase (GNPAT, A4IF87); Lipin 1 (LPIN1, E1BPE8); Diacylglycerol O-acyltransferase 1 (DGAT1, Q8MK44); 1-acyl-sn-glycerol-3-phosphate acyltransferase alpha (AGPAT1, Q95JH2)

Metabolites
Coenzyme A; DG(20:4(8Z,11Z,14Z,17Z)/22:0/0:0); Dihydroxyacetone phosphate; Docosahexaenoyl-CoA; Docosanoyl-CoA; Eicosatetraenoyl-CoA; Glycerol 3-phosphate; Hydrogen Ion; LPA(20:4(8Z,11Z,14Z,17Z)/0:0); NAD; NADH; PA(20:4(8Z,11Z,14Z,17Z)/22:0); Phosphate; TG(20:4(8Z,11Z,14Z,17Z)/22:0/22:6(4Z,7Z,10Z,13Z,16Z,19Z)); Water

Steps
1. NADH + Dihydroxyacetone phosphate + Hydrogen Ion => NAD + Glycerol 3-phosphate; catalyst: Glycerol-3-phosphate dehydrogenase [NAD(+)], cytoplasmic (GPD1)
2. Eicosatetraenoyl-CoA + Glycerol 3-phosphate => Coenzyme A + LPA(20:4(8Z,11Z,14Z,17Z)/0:0); catalyst: Dihydroxyacetone phosphate acyltransferase (GNPAT)
3. Transport: LPA(20:4(8Z,11Z,14Z,17Z)/0:0) [Mitochondrial Outer Membrane] => LPA(20:4(8Z,11Z,14Z,17Z)/0:0) [Endoplasmic Reticulum Membrane]
4. LPA(20:4(8Z,11Z,14Z,17Z)/0:0) + Docosanoyl-CoA => Coenzyme A + PA(20:4(8Z,11Z,14Z,17Z)/22:0); catalyst: 1-acyl-sn-glycerol-3-phosphate acyltransferase alpha (AGPAT1)
5. PA(20:4(8Z,11Z,14Z,17Z)/22:0) + Water => DG(20:4(8Z,11Z,14Z,17Z)/22:0/0:0) + Phosphate; catalyst: Lipin 1 (LPIN1)
6. Docosahexaenoyl-CoA + DG(20:4(8Z,11Z,14Z,17Z)/22:0/0:0) => Coenzyme A + TG(20:4(8Z,11Z,14Z,17Z)/22:0/22:6(4Z,7Z,10Z,13Z,16Z,19Z)); catalyst: Diacylglycerol O-acyltransferase 1 (DGAT1)

Linked pathways
Glycolysis via Dihydroxyacetone phosphate

Pathway: De Novo Triacylglycerol Biosynthesis TG(20:4(8Z,11Z,14Z,17Z)/22:0/22:6(4Z,7Z,10Z,13Z,16Z,19Z)) (SMP0076892, PW077908)